A KEGG organism pathway
Organism: Amycolatopsis sp. AA4 (Prokaryotes > Bacteria > Actinomycetota > Amycolatopsis)
Genes are placed on KEGG's reference pathway by orthology. The organism may not use every step.

Reactions:
- L-4-Hydroxyphenylglycine + L-Arginine + L-Serine => Nocardicin G. 5 ATP + 3 L-4-Hydroxyphenylglycine + L-Arginine + L-Serine + H2O <=> 5 AMP + 5 Diphosphate + Nocardicin G + L-4-Hydroxyphenylglycyl-L-arginine (R10880). Catalysed by MbtH protein: CU254_20490, CU254_12970, CU254_16025, CU254_16105.
- L-Aspartate => 4-Phospho-L-aspartate. ATP + L-Aspartate <=> ADP + 4-Phospho-L-aspartate (R00480, EC 2.7.2.4). Catalysed by aspartate kinase: CU254_36980.
- Sulfate => Adenylyl sulfate. ATP + Sulfate <=> Diphosphate + Adenylyl sulfate (R00529, EC 2.7.7.4). Catalysed by bifunctional enzyme CysN/CysC: cysC (CU254_20760); sulfate adenylyltransferase subunit 1: CU254_26640; sulfate adenylyltransferase subunit 2: CU254_20765, CU254_26635.
- Pyruvate + L-Aspartate 4-semialdehyde => (2S,4S)-4-Hydroxy-2,3,4,5-tetrahydrodipicolinate. L-Aspartate 4-semialdehyde + Pyruvate <=> (2S,4S)-4-Hydroxy-2,3,4,5-tetrahydrodipicolinate + H2O (R10147, EC 4.3.3.7). Catalysed by 4-hydroxy-tetrahydrodipicolinate synthase: dapA (CU254_24825), CU254_29615, CU254_13455, CU254_37370.
- (2S,4S)-4-Hydroxy-2,3,4,5-tetrahydrodipicolinate => 2,3,4,5-Tetrahydrodipicolinate. 2,3,4,5-Tetrahydrodipicolinate + NAD+ + H2O <=> (2S,4S)-4-Hydroxy-2,3,4,5-tetrahydrodipicolinate + NADH + H+ (R04198, EC 1.17.1.8). Catalysed by 4-hydroxy-tetrahydrodipicolinate reductase: CU254_24895.
- (2S,4S)-4-Hydroxy-2,3,4,5-tetrahydrodipicolinate => 2,3,4,5-Tetrahydrodipicolinate. 2,3,4,5-Tetrahydrodipicolinate + NADP+ + H2O <=> (2S,4S)-4-Hydroxy-2,3,4,5-tetrahydrodipicolinate + NADPH + H+ (R04199, EC 1.17.1.8). Catalysed by 4-hydroxy-tetrahydrodipicolinate reductase: CU254_24895.
- (S)-4-Hydroxymandelate => 4-Hydroxyphenylglyoxylate. (S)-4-Hydroxymandelate + Oxygen <=> 4-Hydroxyphenylglyoxylate + Hydrogen peroxide (R06633, EC 1.1.3.46). Catalysed by 4-hydroxymandelate oxidase: CU254_03020.

Other genes on the map:
- CU254_36975: aspartate-semialdehyde dehydrogenase [K00133; EC 1.2.1.11]

The pathway described above: Monobactam biosynthesis - Amycolatopsis sp. AA4
KEGG pathway amyc00261
Class: Metabolism > Biosynthesis of other secondary metabolites
